BA (cumbof/muODE): wax esters biosynthesis II
Organism: an organism or community that the file does not name
33 reactions and 4 genes.

reaction | equation | compartment | EC | gene rule | PMID
rxn00873_c0: Butanoate:CoA ligase (AMP-forming) | ATP + CoA + Butyrate => PPi + H+ + AMP + Butyryl-CoA | cytosol | 6.2.1.2, 6.2.1.3 | AP009256_1_1464 or AP009256_1_747 or AP009256_1_801 or AP009256_1_806 | -
rxn00947_c0: Palmitate:CoA ligase (AMP-forming) | ATP + CoA + Palmitate => PPi + H+ + AMP + Palmitoyl-CoA | cytosol | 6.2.1.2, 6.2.1.3 | AP009256_1_1464 or AP009256_1_747 or AP009256_1_801 or AP009256_1_806 | -
rxn05247_c0: FACOAL140(ISO) | ATP + CoA + fa1 => PPi + AMP + fa1coa | cytosol | 6.2.1.2, 6.2.1.3 | AP009256_1_1464 or AP009256_1_747 or AP009256_1_801 or AP009256_1_806 | -
rxn05248_c0: FACOAL150(anteiso) | ATP + CoA + fa4 => PPi + AMP + fa4coa | cytosol | 6.2.1.2, 6.2.1.3 | AP009256_1_1464 or AP009256_1_747 or AP009256_1_801 or AP009256_1_806 | -
rxn05249_c0: FACOAL150(ISO) | ATP + CoA + fa3 => PPi + AMP + fa3coa | cytosol | 6.2.1.2, 6.2.1.3 | AP009256_1_1464 or AP009256_1_747 or AP009256_1_801 or AP009256_1_806 | -
rxn05250_c0: FACOAL160(ISO) | ATP + CoA + fa6 => PPi + AMP + fa6coa | cytosol | 6.2.1.2, 6.2.1.3 | AP009256_1_1464 or AP009256_1_747 or AP009256_1_801 or AP009256_1_806 | -
rxn05251_c0: FACOAL170(anteiso) | ATP + CoA + fa12 => PPi + AMP + fa12coa | cytosol | 6.2.1.2, 6.2.1.3 | AP009256_1_1464 or AP009256_1_747 or AP009256_1_801 or AP009256_1_806 | -
rxn05252_c0: FACOAL170(ISO) | ATP + CoA + fa11 => PPi + AMP + fa11coa | cytosol | 6.2.1.2, 6.2.1.3 | AP009256_1_1464 or AP009256_1_747 or AP009256_1_801 or AP009256_1_806 | -
rxn05736_c0: acyl-coenzyme A ligase | ATP + CoA + Myristic acid => PPi + H+ + AMP + Myristoyl-CoA | cytosol | 6.2.1.2, 6.2.1.3 | AP009256_1_1464 or AP009256_1_747 or AP009256_1_801 or AP009256_1_806 | -
rxn08448_c0: fatty-acid-CoA ligase (decanoate transport via vectoral Co-A coupling) | ATP [cytosol] + CoA [cytosol] + H+ [extracellular space] + Decanoate [extracellular space] => PPi [cytosol] + 2 H+ [cytosol] + AMP [cytosol] + Decanoyl-CoA [cytosol] | several | 6.2.1.2, 6.2.1.3 | AP009256_1_1464 or AP009256_1_747 or AP009256_1_801 or AP009256_1_806 | -
rxn08449_c0: fatty-acid-CoA ligase (dodecanoate transport via vectoral Co-A coupling) | ATP [cytosol] + CoA [cytosol] + H+ [extracellular space] + ddca [extracellular space] => PPi [cytosol] + 2 H+ [cytosol] + AMP [cytosol] + Lauroyl-CoA [cytosol] | several | 6.2.1.2, 6.2.1.3 | AP009256_1_1464 or AP009256_1_747 or AP009256_1_801 or AP009256_1_806 | -
rxn08450_c0: fatty-acid-CoA ligase (tetradecanoate transport via vectoral Co-A coupling) | ATP [cytosol] + CoA [cytosol] + H+ [extracellular space] + Myristic acid [extracellular space] => PPi [cytosol] + 2 H+ [cytosol] + AMP [cytosol] + Myristoyl-CoA [cytosol] | several | 6.2.1.2, 6.2.1.3 | AP009256_1_1464 or AP009256_1_747 or AP009256_1_801 or AP009256_1_806 | -
rxn08451_c0: fatty-acid-CoA ligase (tetradecenoate transport via vectoral Co-A coupling) | ATP [cytosol] + CoA [cytosol] + H+ [extracellular space] + tetradecenoate [extracellular space] => PPi [cytosol] + H+ [cytosol] + AMP [cytosol] + Tetradecenoyl-CoA [cytosol] | several | 6.2.1.2, 6.2.1.3 | AP009256_1_1464 or AP009256_1_747 or AP009256_1_801 or AP009256_1_806 | -
rxn08452_c0: fatty-acid-CoA ligase (hexadecanoate transport via vectoral Co-A coupling) | ATP [cytosol] + CoA [cytosol] + H+ [extracellular space] + Palmitate [extracellular space] => PPi [cytosol] + 2 H+ [cytosol] + AMP [cytosol] + Palmitoyl-CoA [cytosol] | several | 6.2.1.2, 6.2.1.3 | AP009256_1_1464 or AP009256_1_747 or AP009256_1_801 or AP009256_1_806 | -
rxn08453_c0: fatty-acid-CoA ligase (hexadecenoate transport via vectoral Co-A coupling) | ATP [cytosol] + CoA [cytosol] + H+ [extracellular space] + hexadecenoate [extracellular space] => PPi [cytosol] + H+ [cytosol] + AMP [cytosol] + Hexadecenoyl-CoA [cytosol] | several | 6.2.1.2, 6.2.1.3 | AP009256_1_1464 or AP009256_1_747 or AP009256_1_801 or AP009256_1_806 | -
rxn08454_c0: fatty-acid-CoA ligase (octadecanoate transport via vectoral Co-A coupling) | ATP [cytosol] + CoA [cytosol] + H+ [extracellular space] + ocdca [extracellular space] => PPi [cytosol] + 2 H+ [cytosol] + AMP [cytosol] + strcoa [cytosol] | several | 6.2.1.2, 6.2.1.3 | AP009256_1_1464 or AP009256_1_747 or AP009256_1_801 or AP009256_1_806 | -
rxn08455_c0: fatty-acid-CoA ligase (octadecenoate transport via vectoral Co-A coupling) | ATP [cytosol] + CoA [cytosol] + H+ [extracellular space] + octadecenoate [extracellular space] => PPi [cytosol] + H+ [cytosol] + AMP [cytosol] + Octadecenoyl-CoA [cytosol] | several | 6.2.1.2, 6.2.1.3 | AP009256_1_1464 or AP009256_1_747 or AP009256_1_801 or AP009256_1_806 | -
rxn08456_c0: fatty-acid-CoA ligase (hexanoate transport via vectoral Co-A coupling) | ATP [cytosol] + CoA [cytosol] + H+ [extracellular space] + Hexanoate [extracellular space] => PPi [cytosol] + 2 H+ [cytosol] + AMP [cytosol] + Hexanoyl-CoA [cytosol] | several | 6.2.1.2, 6.2.1.3 | AP009256_1_1464 or AP009256_1_747 or AP009256_1_801 or AP009256_1_806 | -
rxn08457_c0: fatty-acid-CoA ligase (octanoate transport via vectoral Co-A coupling) | ATP [cytosol] + CoA [cytosol] + H+ [extracellular space] + octanoate [extracellular space] => PPi [cytosol] + 2 H+ [cytosol] + AMP [cytosol] + Octanoyl-CoA [cytosol] | several | 6.2.1.2, 6.2.1.3 | AP009256_1_1464 or AP009256_1_747 or AP009256_1_801 or AP009256_1_806 | -
rxn09444_c0: octanoyl-CoA ligase | ATP + CoA + octanoate => PPi + H+ + AMP + Octanoyl-CoA | cytosol | 6.2.1.2, 6.2.1.3 | AP009256_1_1464 or AP009256_1_747 or AP009256_1_801 or AP009256_1_806 | -
rxn09447_c0: fatty-acid--CoA ligase (octadecynoate) | ATP + CoA + octadecynoate => PPi + AMP + Octadecynoyl-CoA | cytosol | 6.2.1.2, 6.2.1.3 | AP009256_1_1464 or AP009256_1_747 or AP009256_1_801 or AP009256_1_806 | -
rxn09449_c0: acyl-coenzyme A ligase | ATP + CoA + ocdca => PPi + H+ + AMP + strcoa | cytosol | 6.2.1.2, 6.2.1.3 | AP009256_1_1464 or AP009256_1_747 or AP009256_1_801 or AP009256_1_806 | -
rxn09452_c0: acyl-coenzyme A ligase | ATP + CoA + ddca => PPi + H+ + AMP + Lauroyl-CoA | cytosol | 6.2.1.2, 6.2.1.3 | AP009256_1_1464 or AP009256_1_747 or AP009256_1_801 or AP009256_1_806 | -
rxn09453_c0: fatty-acid--CoA ligase (decanoate), peroxisomal | ATP + CoA + Decanoate => PPi + H+ + AMP + Decanoyl-CoA | cytosol | 6.2.1.2, 6.2.1.3 | AP009256_1_1464 or AP009256_1_747 or AP009256_1_801 or AP009256_1_806 | -
rxn10019_c0: fatty-acid--CoA ligase (Iso-C16:1) | ATP + CoA + Fatty acid (Iso-C16:1) <=> PPi + H+ + AMP + Iso-C16:1 CoA | cytosol | 6.2.1.2, 6.2.1.3 | AP009256_1_1464 or AP009256_1_747 or AP009256_1_801 or AP009256_1_806 | -
rxn10020_c0: fatty-acid--CoA ligase (anteiso-C17:1) | ATP + CoA + Fatty acid (Anteiso-C17:1) <=> PPi + H+ + AMP + Anteiso-C17:1 CoA | cytosol | 6.2.1.2, 6.2.1.3 | AP009256_1_1464 or AP009256_1_747 or AP009256_1_801 or AP009256_1_806 | -
rxn10021_c0: fatty-acid--CoA ligase (Iso-C17:1) | ATP + CoA + Fatty acid (Iso-C17:1) <=> PPi + H+ + AMP + Iso-C17:1 CoA | cytosol | 6.2.1.2, 6.2.1.3 | AP009256_1_1464 or AP009256_1_747 or AP009256_1_801 or AP009256_1_806 | -
rxn10404_c0: fatty-acid--CoA ligase (Iso-C14:0) | ATP + CoA + fa1 => PPi + AMP + Iso-C14:0 CoA | cytosol | 6.2.1.2, 6.2.1.3 | AP009256_1_1464 or AP009256_1_747 or AP009256_1_801 or AP009256_1_806 | -
rxn10405_c0: fatty-acid--CoA ligase (anteiso-C15:0) | ATP + CoA + fa4 => PPi + AMP + Anteiso-C15:0 CoA | cytosol | 6.2.1.2, 6.2.1.3 | AP009256_1_1464 or AP009256_1_747 or AP009256_1_801 or AP009256_1_806 | -
rxn10406_c0: fatty-acid--CoA ligase (Iso-C15:0) | ATP + CoA + fa3 => PPi + AMP + Iso-C15:0 CoA | cytosol | 6.2.1.2, 6.2.1.3 | AP009256_1_1464 or AP009256_1_747 or AP009256_1_801 or AP009256_1_806 | -
rxn10407_c0: fatty-acid--CoA ligase (Iso-C16:0) | ATP + CoA + fa6 => PPi + AMP + Iso-C16:0 CoA | cytosol | 6.2.1.2, 6.2.1.3 | AP009256_1_1464 or AP009256_1_747 or AP009256_1_801 or AP009256_1_806 | -
rxn10409_c0: fatty-acid--CoA ligase (Iso-C17:0) | ATP + CoA + fa11 => PPi + AMP + Iso-C17:0 CoA | cytosol | 6.2.1.2, 6.2.1.3 | AP009256_1_1464 or AP009256_1_747 or AP009256_1_801 or AP009256_1_806 | -
rxn12282_c0: acyl coa transferase (c18:1(c9)) | ATP + CoA + Oleate => PPi + H+ + AMP + cis-octadec-9-enoyl-coa | cytosol | 6.2.1.2, 6.2.1.3 | AP009256_1_1464 or AP009256_1_747 or AP009256_1_801 or AP009256_1_806 | -

Genes: AP009256_1_1464, AP009256_1_747, AP009256_1_801, AP009256_1_806